Path2Models BMID000000141117: Chlorocyclohexane and chlorobenzene degradation
Organism: Xanthomonas campestris pv. campestris (strain B100)
15 reactions and 9 genes.
The model assigns no subsystems; reactions are grouped by the KEGG pathway of their KEGG reaction, so a group may be only a fragment of its pathway. Arrows are two-way because the pipeline did not curate directions.

- H2O + trans-dienelactone ⇌ H(+) + maleylacetate in the intracellular. 4-carboxymethylenebut-2-en-4-olide lactonohydrolase (EC 3.1.1.45), encoded by xccb100_0557 or xccb100_1595 or MetaCyc_GHW4_1621_MONOMER or MetaCyc_GHW4_1450_MONOMER. KEGG R06838.
- H2O + 4-carboxylatomethylenebut-2-en-4-olide ⇌ H(+) + maleylacetate in the intracellular. 4-Carboxymethylenebut-2-en-4-olide lactonohydrolase (EC 3.1.1.45), encoded by xccb100_0557 or xccb100_1595 or MetaCyc_GHW4_1621_MONOMER or MetaCyc_GHW4_1450_MONOMER. KEGG R03893.
- H2O + 2,5-dichloro-trans-dienelactone ⇌ H(+) + 2,5-dichloro-4-oxohex-2-enedioate(2-) in the intracellular. 4-carboxymethylenebut-2-en-4-olide lactonohydrolase (EC 3.1.1.45), encoded by xccb100_0557 or xccb100_1595. KEGG R06835.
- H(+) + NADH(2-) + benzene + dioxygen ⇌ cis-1,2-dihydrobenzene-1,2-diol + NAD(+) in the intracellular. benzene,NADH:oxygene 1,2-oxidoreductase (EC 1.14.12.3), encoded by xccb100_1390. KEGG R03543.
- H2O + beta-hexachlorocyclohexane ⇌ H(+) + Cl(-) + beta-2,3,4,5,6-Pentachlorocyclohexanol in the intracellular. beta-hexachlorocyclohexane halidohydrolase (EC 3.8.1.5), encoded by xccb100_0235. KEGG R07669.
- H2O + beta-2,3,4,5,6-Pentachlorocyclohexanol ⇌ H(+) + Cl(-) + beta-2,3,5,6-Tetrachloro-1,4-cyclohexanediol in the intracellular. beta-2,3,4,5,6-Pentachlorocyclohexanol halidohydrolase (EC 3.8.1.5), encoded by xccb100_0235. KEGG R07670.
- H2O + (3R,6R)-1,3,4,6-tetrachlorocyclohexa-1,4-diene ⇌ H(+) + 2,4,5-trichlorocyclohexa-2,5-dien-1-ol + Cl(-) in the intracellular. 1,3,4,6-tetrachloro-1,4-cyclohexadiene chlorohydrolase (EC 3.8.1.5), encoded by xccb100_0235 or MetaCyc_GHW4_238_MONOMER. KEGG R05369.
- H2O + 2,4,5-trichlorocyclohexa-2,5-dien-1-ol ⇌ H(+) + Cl(-) + 2,5-dichloro-2,5-cyclohexadiene-1,4-diol in the intracellular. R05370 (EC 3.8.1.5), encoded by xccb100_0235 or MetaCyc_GHW4_238_MONOMER. KEGG R05370.
- 2 H(+) + Cl(-) + 2,5-dichlorophenol ⇌ 2,4,5-trichlorocyclohexa-2,5-dien-1-ol in the intracellular. R05484, no gene assigned. KEGG R05484.
- H(+) + glycolate + Cl(-) ⇌ chloroacetate + H2O in the intracellular. Chloroacetic acid halidohydrolase (EC 3.8.1.10, 3.8.1.2, 3.8.1.3, 3.8.1.9), encoded by MetaCyc_GHW4_1470_MONOMER. KEGG R05287.
- H(+) + 1,2,4-trichlorobenzene + Cl(-) ⇌ (3R,6R)-1,3,4,6-tetrachlorocyclohexa-1,4-diene in the intracellular. R05483, no gene assigned. KEGG R05483.
- H2O + cis-2-chloro-4-carboxylatomethylenebut-2-en-1,4-olide ⇌ H(+) + 2-chloromaleylacetate in the intracellular. R05511 (EC 3.1.1.45), encoded by xccb100_0557 or xccb100_1595. KEGG R05511.
- H2O + protoanemonin ⇌ H(+) + cis-Acetylacrylate in the intracellular. Protoanemonin lactonohydrolase (EC 3.1.1.45), encoded by xccb100_0557 or xccb100_1595. KEGG R05510.
- H2O + 2,3,5-Trichlorodienelactone ⇌ H(+) + 2,3,5-trichloromaleylacetic acid in the intracellular. 2,3,5-trichlorodienelactone lactonohydrolase (EC 3.1.1.45), encoded by xccb100_0557 or xccb100_1595. KEGG R09136.
- H(+) + 3-chloro-cis,cis-muconate(2-) ⇌ (2-chloro-5-oxo-2,5-dihydro-2-furyl)acetate in the intracellular. 2-Chloro-2,5-dihydro-5-oxofuran-2-acetate lyase (decyclizing) (EC 5.5.1.7), encoded by MetaCyc_GHW4_4079_MONOMER. KEGG R04259.

Genes: xccb100_0557, xccb100_1595, MetaCyc_GHW4_1621_MONOMER, MetaCyc_GHW4_1450_MONOMER, xccb100_0235, MetaCyc_GHW4_238_MONOMER, xccb100_1390, MetaCyc_GHW4_4079_MONOMER, MetaCyc_GHW4_1470_MONOMER